One subsystem of Coccomyxa_subellipsoidea_C-169_SEED_model (dengxiao01/model_contorl), a genome-scale metabolic model of Coccomyxa subellipsoidea: 24 reactions and 10 genes.
The model file names no subsystems; reactions are grouped by the subsystem or pathway that their identifiers have in BiGG, VMH, KEGG or MetaCyc, so a group may be only a fragment of its pathway.

reaction | equation | compartment | EC | gene rule | PMID
Isopentenyl-diphosphate delta3-delta2-isomerase | Isopentenyldiphosphate <=> DMAPP | mitochondria_0 | 5.3.3.2 | 36851 | -
Dimethylallyl-diphosphate:isopentenyl-diphosphate | Isopentenyldiphosphate + DMAPP => PPi + H+ + Geranyldiphosphate | mitochondria_0 | 2.5.1.1 | 52062 or 22862 | -
trans trans Farnesyl diphosphate isopentenyl diphosphate farnesyltranstransferase m0 | Isopentenyldiphosphate + Farnesyldiphosphate => PPi + H+ + Geranylgeranyl diphosphate | mitochondria_0 | 2.5.1.29 | 12737 or (52062 or 15266) | -
trans trans Farnesyl diphosphate isopentenyl diphosphate farnesyltranstransferase r0 | Isopentenyldiphosphate + Farnesyldiphosphate => PPi + H+ + Geranylgeranyl diphosphate | endoplasmic_Reticulum_0 | 2.5.1.29 | 12737 or (52062 or 15266) | -
Mevalonate NADP plus oxidoreductase CoA acylating | 2 NADPH + 2 H+ + HMG-CoA => 2 NADP + CoA + Mevalonic acid | cytosol_0 | 1.1.1.34 | unknown gene | -
ATP:(R)-mevalonate 5-phosphotransferase | ATP + Mevalonic acid => ADP + H+ + 5-phosphomevalonate | cytosol_0 | 2.7.1.36 | unknown gene | -
ATP:(R)-5-phosphomevalonate phosphotransferase | ATP + H+ + 5-phosphomevalonate <=> ADP + 5-diphosphomevalonate | cytosol_0 | 2.7.4.2 | unknown gene | -
ATP R 5 diphosphomevalonate carboxy lyase adding ATP isopentenyl diphosphate forming | ATP + 5-diphosphomevalonate => ADP + Phosphate + CO2 + Isopentenyldiphosphate | cytosol_0 | 4.1.1.33 | unknown gene | -
Isopentenyl-diphosphate delta3-delta2-isomerase | Isopentenyldiphosphate <=> DMAPP | cytosol_0 | 5.3.3.2 | 36851 | -
Dimethylallyl-diphosphate:isopentenyl-diphosphate | Isopentenyldiphosphate + DMAPP => PPi + H+ + Geranyldiphosphate | cytosol_0 | 2.5.1.1 | 52062 or 22862 | -
Geranyl-diphosphate:isopentenyl-diphosphate geranyltrans-transferase | Isopentenyldiphosphate + Geranyldiphosphate => PPi + H+ + Farnesyldiphosphate | cytosol_0 | 2.5.1.10 | 22862 | -
Mevalonate NADP plus oxidoreductase CoA acylating r0 | 2 NADPH + 2 H+ + HMG-CoA => 2 NADP + CoA + Mevalonic acid | endoplasmic_Reticulum_0 | 1.1.1.34 | unknown gene | -
ATP:(R)-5-phosphomevalonate phosphotransferase | ATP + H+ + 5-phosphomevalonate <=> ADP + 5-diphosphomevalonate | peroxisome_0 | 2.7.4.2 | unknown gene | -
ATP R 5 diphosphomevalonate carboxy lyase adding ATP isopentenyl diphosphate forming x0 | ATP + 5-diphosphomevalonate => ADP + Phosphate + CO2 + Isopentenyldiphosphate | peroxisome_0 | 4.1.1.33 | unknown gene | -
CTP: 2-C-Methyl-D-erythritol 4-phosphate cytidylyltransferase | CTP + 2-C-methyl-D-erythritol4-phosphate <=> PPi + 4--cytidine5-diphospho-2-C-methyl-D-erythritol | stroma_0 | 2.7.7.60 | 35670 | -
ATP 4 Cytidine 5 diphospho 2 C methyl D erythritol 2 phosphotransferase d0 | ATP + 4--cytidine5-diphospho-2-C-methyl-D-erythritol => ADP + H+ + 2-phospho-4--cytidine5-diphospho-2-C-methyl-D-erythritol | stroma_0 | 2.7.1.148 | 35952 | -
2 Phospho 4 cytidine 5 diphospho 2 C methyl D erythritol CMP lyase cyclizing d0 | 2-phospho-4--cytidine5-diphospho-2-C-methyl-D-erythritol => CMP + 2-C-methyl-D-erythritol2-4-cyclodiphosphate | stroma_0 | 4.6.1.12 | 18339 | -
1-Deoxy-D-xylulose-5-phosphate isomeroreductase | NADP + 2-C-methyl-D-erythritol4-phosphate <=> NADPH + H+ + 1-deoxy-D-xylulose5-phosphate | stroma_0 | 1.1.1.267 | 47418 | -
isopentenyl-diphosphate:NAD(P)+ oxidoreductase | NADPH + H+ + 1-Hydroxy-2-methyl-2-butenyl 4-diphosphate => H2O + NADP + Isopentenyldiphosphate | stroma_0 | 1.17.1.2 | 53820 | -
Isopentenyl-diphosphate delta3-delta2-isomerase | Isopentenyldiphosphate <=> DMAPP | stroma_0 | 5.3.3.2 | 36851 | -
trans trans Farnesyl diphosphate isopentenyl diphosphate farnesyltranstransferase d0 | Isopentenyldiphosphate + Farnesyldiphosphate => PPi + H+ + Geranylgeranyl diphosphate | stroma_0 | 2.5.1.29 | 12737 or (52062 or 15266) | -
dimethyallyl diphosphate:NADP+ oxidoreductase | NADPH + H+ + 1-Hydroxy-2-methyl-2-butenyl 4-diphosphate => H2O + NADP + DMAPP | stroma_0 | 1.17.1.2 | 53820 | -
1-hydroxy-2-methyl-2-(E)-butenyl 4-diphosphate reductase (dmpp) | NADH + H+ + 1-Hydroxy-2-methyl-2-butenyl 4-diphosphate => H2O + NAD + DMAPP | stroma_0 | 1.17.1.2 | 53820 | -
isopentenyl diphosphate NAD plus oxidoreductase d0 | NADH + H+ + 1-Hydroxy-2-methyl-2-butenyl 4-diphosphate => H2O + NAD + Isopentenyldiphosphate | stroma_0 | 1.17.1.2 | 53820 | -

Subsystem: Terpenoid backbone biosynthesis